# Histidine metabolism - Kosakonia sp. CCTCC M2018092
KEGG pathway kot00340
Organism: Kosakonia sp. CCTCC M2018092 (Prokaryotes > Bacteria > Enterobacteria > Kosakonia)
Genes are placed on KEGG's reference pathway by orthology. The organism may not use every step.
Class: Metabolism > Amino acid metabolism

Histidine biosynthesis, PRPP => histidine (module M00026, complete in this genome)
(1) 5-Phospho-alpha-D-ribose 1-diphosphate <=> 1-(5-Phospho-D-ribosyl)-ATP. 1-(5-Phospho-D-ribosyl)-ATP + Diphosphate <=> ATP + 5-Phospho-alpha-D-ribose 1-diphosphate (R01071, EC 2.4.2.17). Catalysed by ATP phosphoribosyltransferase: EH164_08220.
(2) 1-(5-Phospho-D-ribosyl)-ATP => Phosphoribosyl-AMP. 1-(5-Phospho-D-ribosyl)-ATP + H2O <=> Phosphoribosyl-AMP + Diphosphate (R04035, EC 3.6.1.31). Catalysed by phosphoribosyl-AMP cyclohydrolase / phosphoribosyl-ATP pyrophosphohydrolase: EH164_08185.
(3) Phosphoribosyl-AMP => 5-(5-Phospho-D-ribosylaminoformimino)-1-(5-phosphoribosyl)-imidazole-4-carboxamide. Phosphoribosyl-AMP + H2O <=> 5-(5-Phospho-D-ribosylaminoformimino)-1-(5-phosphoribosyl)-imidazole-4-carboxamide (R04037, EC 3.5.4.19). Catalysed by phosphoribosyl-AMP cyclohydrolase / phosphoribosyl-ATP pyrophosphohydrolase: EH164_08185.
(4) 5-(5-Phospho-D-ribosylaminoformimino)-1-(5-phosphoribosyl)-imidazole-4-carboxamide <=> N-(5'-Phospho-D-1'-ribulosylformimino)-5-amino-1-(5''-phospho-D-ribosyl)-4-imidazolecarboxamide (R04640, EC 5.3.1.16). Catalysed by phosphoribosylformimino-5-aminoimidazole carboxamide ribotide isomerase: hisA (EH164_08195).
(5) N-(5'-Phospho-D-1'-ribulosylformimino)-5-amino-1-(5''-phospho-D-ribosyl)-4-imidazolecarboxamide => D-erythro-1-(Imidazol-4-yl)glycerol 3-phosphate. N-(5'-Phospho-D-1'-ribulosylformimino)-5-amino-1-(5''-phospho-D-ribosyl)-4-imidazolecarboxamide + L-Glutamine <=> D-erythro-1-(Imidazol-4-yl)glycerol 3-phosphate + 1-(5'-Phosphoribosyl)-5-amino-4-imidazolecarboxamide + L-Glutamate (R04558, EC 4.3.2.10). Catalysed by imidazole glycerol-phosphate synthase subunit HisF: hisF (EH164_08190); imidazole glycerol-phosphate synthase subunit HisH: hisH (EH164_08200).
(6) D-erythro-1-(Imidazol-4-yl)glycerol 3-phosphate => 3-(Imidazol-4-yl)-2-oxopropyl phosphate. D-erythro-1-(Imidazol-4-yl)glycerol 3-phosphate <=> 3-(Imidazol-4-yl)-2-oxopropyl phosphate + H2O (R03457, EC 4.2.1.19). Catalysed by imidazoleglycerol-phosphate dehydratase / histidinol-phosphatase: hisB (EH164_08205).
(7) 3-(Imidazol-4-yl)-2-oxopropyl phosphate <=> L-Histidinol phosphate. L-Histidinol phosphate + 2-Oxoglutarate <=> 3-(Imidazol-4-yl)-2-oxopropyl phosphate + L-Glutamate (R03243, EC 2.6.1.9). Catalysed by histidinol-phosphate aminotransferase: EH164_08210.
(8) L-Histidinol phosphate => L-Histidinol. L-Histidinol phosphate + H2O <=> L-Histidinol + Orthophosphate (R03013, EC 3.1.3.15). Catalysed by imidazoleglycerol-phosphate dehydratase / histidinol-phosphatase: hisB.
(9) L-Histidinol => L-Histidinal. L-Histidinol + NAD+ <=> L-Histidinal + NADH + H+ (R03012, EC 1.1.1.23). Catalysed by histidinol dehydrogenase: hisD (EH164_08215).
(10) L-Histidinal => L-Histidine. L-Histidinal + H2O + NAD+ <=> L-Histidine + NADH + H+ (R01163, EC 1.1.1.23). Catalysed by histidinol dehydrogenase: hisD.

Histidine degradation, histidine => N-formiminoglutamate => glutamate (module M00045, complete in this genome)
(1) L-Histidine => Urocanate. L-Histidine <=> Urocanate + Ammonia (R01168, EC 4.3.1.3). Catalysed by histidine ammonia-lyase: hutH (EH164_06485).
(2) Urocanate => 4-Imidazolone-5-propanoate. 4-Imidazolone-5-propanoate <=> Urocanate + H2O (R02914, EC 4.2.1.49). Catalysed by urocanate hydratase: hutU (EH164_06480).
(3) 4-Imidazolone-5-propanoate => N-Formimino-L-glutamate. 4-Imidazolone-5-propanoate + H2O <=> N-Formimino-L-glutamate (R02288, EC 3.5.2.7). Catalysed by imidazolonepropionase: EH164_06465.
(4) N-Formimino-L-glutamate => N-Formyl-L-glutamate. Reaction R02286. No gene is listed for this step.
(5) N-Formyl-L-glutamate => L-Glutamate. Reaction R00525. No gene is listed for this step.
- Alternative to steps 4-5: N-Formimino-L-glutamate => L-Glutamate. N-Formimino-L-glutamate + H2O <=> L-Glutamate + Formamide (R02285, EC 3.5.3.8). Catalysed by formiminoglutamase: EH164_06470.

Compounds on the reference map, across all species
L-Glutamate; 2-Oxoglutarate; L-Aspartate; 5-Phospho-alpha-D-ribose 1-diphosphate; L-Histidine; Carnosine; Histamine; N-Formimino-L-glutamate; Urocanate; L-Histidinol; N-Formyl-L-aspartate; N-Formyl-L-glutamate; L-Histidinol phosphate; N(pi)-Methyl-L-histidine; beta-Alanyl-N(pi)-methyl-L-histidine; 3-(Imidazol-4-yl)-2-oxopropyl phosphate; L-Histidinal; 1-(5-Phospho-D-ribosyl)-ATP; Phosphoribosyl-AMP; Imidazole-4-acetate; Imidazol-5-yl-pyruvate; N-Formimino-L-aspartate; 4-Imidazolone-5-propanoate; 1-(5-Phosphoribosyl)imidazole-4-acetate; D-erythro-1-(Imidazol-4-yl)glycerol 3-phosphate; 1-(5'-Phosphoribosyl)-5-amino-4-imidazolecarboxamide; 5-(5-Phospho-D-ribosylaminoformimino)-1-(5-phosphoribosyl)-imidazole-4-carboxamide; N-(5'-Phospho-D-1'-ribulosylformimino)-5-amino-1-(5''-phospho-D-ribosyl)-4-imidazolecarboxamide; N-Methylhistamine; Imidazole-4-acetaldehyde; (1-Ribosylimidazole)-4-acetate; 4-Imidazolone-5-acetate; 4-(beta-Acetylaminoethyl)imidazole; Hydantoin-5-propionate; Imidazole lactate; Ergothioneine; Thiourocanic acid; 4-Oxoglutaramate; Hercynine; Methylimidazole acetaldehyde; Methylimidazoleacetic acid; N-Carbamyl-L-glutamate; Isoglutamine; Formylisoglutamine; Dihydrourocanate; S-(Hercyn-2-yl)-L-cysteine S-oxide; gamma-L-Glutamyl-S-(hercyn-2-yl)-L-cysteine S-oxide

Modules complete in this genome
- Histidine biosynthesis, PRPP => histidine (M00026)
- Histidine degradation, histidine => N-formiminoglutamate => glutamate (M00045)

Related pathways
- Pentose phosphate pathway; Purine metabolism; Alanine, aspartate and glutamate metabolism
